# Cardiolipin Biosynthesis CL(18:2(9Z,12Z)/18:4(6Z,9Z,12Z,15Z)/18:4(6Z,9Z,12Z,15Z)/22:5(4Z,7Z,10Z,13Z,16Z)) (SMP0325905, PW331593)

Organism: Mus musculus
Category: Metabolite Pathway / Metabolic
Propagated by homology from PW245588

## Description
Cardiolipin (CL) is an important component of the inner mitochondrial membrane where it constitutes about 20% of the total lipid composition. It is essential for the optimal function of numerous enzymes that are involved in mitochondrial energy metabolism (Wikipedia). Cardiolipin biosynthesis occurs mainly in the mitochondria, but there also exists an alternative synthesis route for CDP-diacylglycerol that takes place in the endoplasmic reticulum. This second route may supplement this pathway. All membrane-localized enzymes are coloured dark green in the image. First, dihydroxyacetone phosphate (or glycerone phosphate) from glycolysis is used by the cytosolic enzyme glycerol-3-phosphate dehydrogenase [NAD(+)] to synthesize sn-glycerol 3-phosphate. Second, the mitochondrial outer membrane enzyme glycerol-3-phosphate acyltransferase esterifies an acyl-group to the sn-1 position of sn-glycerol 3-phosphate to form 1-acyl-sn-glycerol 3-phosphate (lysophosphatidic acid or LPA). Third, the enzyme 1-acyl-sn-glycerol-3-phosphate acyltransferase converts LPA into phosphatidic acid (PA or 1,2-diacyl-sn-glycerol 3-phosphate) by esterifying an acyl-group to the sn-2 position of the glycerol backbone. PA is then transferred to the inner mitochondrial membrane to continue cardiolipin synthesis. Fourth, magnesium-dependent phosphatidate cytidylyltransferase catalyzes the conversion of PA into CDP-diacylglycerol. Fifth, CDP-diacylglycerol--glycerol-3-phosphate 3-phosphatidyltransferase synthesizes phosphatidylglycerophosphate (PGP). Sixth, phosphatidylglycerophosphatase and protein-tyrosine phosphatase dephosphorylates PGP to form phosphatidylglycerol (PG). Last, cardiolipin synthase catalyzes the synthesis of cardiolipin by transferring a phosphatidyl group from a second CDP-diacylglycerol to PG. It requires a divalent metal cation cofactor.

## Proteins
Glycerol-3-phosphate dehydrogenase [NAD(+)], cytoplasmic (Gpd1, P13707); Glycerol-3-phosphate dehydrogenase [NAD(+)], cytoplasmic (Gpd1, Q5DTS5); 1-Acyl-sn-glycerol-3-phosphate acyltransferase epsilon (Agpat5, Q9D1E8); 1-acyl-sn-glycerol-3-phosphate acyltransferase epsilon (Agpat5, Q8CGN6); Phosphatidate cytidylyltransferase 2 (Cds2, Q99L43); Phosphatidate cytidylyltransferase 2 (Cds2, Q6NSU1); CDP-diacylglycerol--glycerol-3-phosphate 3-phosphatidyltransferase, mitochondrial (Pgs1, Q8BHF7); CDP-diacylglycerol--glycerol-3-phosphate 3-phosphatidyltransferase, mitochondrial (Pgs1, Q8R4R7); Phosphatidylglycerophosphatase and protein-tyrosine phosphatase 1 (Ptpmt1, Q66GT5); Phosphatidylglycerophosphatase and protein-tyrosine phosphatase 1 (Ptpmt1, Q9D622); Glycerol-3-phosphate acyltransferase; Cardiolipin synthase

## Genes in the diagram
Gpam, Crls1

## Metabolites
Coenzyme A; Cytidine monophosphate; Cytidine triphosphate; Dihydroxyacetone phosphate; Glycerol 3-phosphate; Hydrogen Ion; Linoleoyl-CoA; LysoPA(18:2(9Z,12Z)/0:0); NAD; NADH; PA(18:2(9Z,12Z)/18:4(6Z,9Z,12Z,15Z)); PG(16:0/16:0); Phosphate; Pyrophosphate; Stearidonoyl-CoA; Water

## Reactions among these elements
1. Dihydroxyacetone phosphate + NADH => Glycerol 3-phosphate + NAD; catalysed by Glycerol-3-phosphate dehydrogenase [NAD(+)], cytoplasmic (Gpd1)
2. Linoleoyl-CoA + Glycerol 3-phosphate => Coenzyme A + LysoPA(18:2(9Z,12Z)/0:0); catalysed by Glycerol-3-phosphate acyltransferase (Gpam), glycerol-3-phosphate acyltransferase
3. LysoPA(18:2(9Z,12Z)/0:0) + Stearidonoyl-CoA => Coenzyme A + PA(18:2(9Z,12Z)/18:4(6Z,9Z,12Z,15Z)); catalysed by 1-Acyl-sn-glycerol-3-phosphate acyltransferase epsilon

## References
PMID 3027100, PMID 3755721, PMID 3015943, PMID 1721057, PMID 16682971, PMID 16141072